One subsystem of Path2Models BMID000000140881, a genome-scale metabolic model of Ilyobacter polytropus (strain DSM 2926 / CuHBu1): 2 reactions and 3 genes.
The model assigns no subsystems; reactions are grouped by the KEGG pathway of their KEGG reaction, so a group may be only a fragment of its pathway. Arrows are two-way because the pipeline did not curate directions.

1. Phosphonoacetate phosphonohydrolase, EC 3.11.1.2
   H2O + hydrogen phosphonatoacetate(2-) <=> H(+) + acetate + phosphate  (intracellular)
   Genes: Ilyop_1569 or Ilyop_2661

2. acetyl-CoA:demethylphosphinothricin N-acetyltransferase, EC 2.3.1.-
   H(+) + CoA + N-acetyl demethylphosphinothricin <=> acetyl-CoA(4-) + demethyl-phosphinothricin  (intracellular)
   Genes: Ilyop_1996

Subsystem: Phosphonate and phosphinate metabolism